One subsystem of AGORA2 Escherichia coli H120, a genome-scale metabolic model of Escherichia coli H120, version 2.01: 19 reactions and 13 genes.

reaction | equation | compartment | EC | gene rule | PMID
8-amino-7-oxononanoate synthase | L-alanine + H+ + Pimeloyl-CoA <-> 8-Amino-7-oxononanoate + CO2 + CoA | cytosol | 2.3.1.47 | - | -
adenosylmethionine-8-amino-7-oxononanoate transaminase | 8-Amino-7-oxononanoate + S-Adenosyl-L-methionine <-> S-Adenosyl-4-methylthio-2-oxobutanoate + 7,8-Diaminononanoate | cytosol | 2.6.1.62 | 656383.3.1433.peg | -
dethiobiotin synthase | ATP + CO2 + 7,8-Diaminononanoate -> ADP + Dethiobiotin + 3 H+ + phosphate | cytosol | 6.3.3.3 | 656383.3.1429.peg or 656383.3.515.peg | -
Biotin synthase | S-Adenosyl-L-methionine + Dethiobiotin + Sulfur -> Biotin + 5-Deoxyadenosine + H+ + L-methionine | cytosol | 2.8.1.6 | 656383.3.1432.peg | -
Biotin-amide amidohydrolase | Biotin amide + H2O <-> Biotin + Ammonium | cytosol | - | WP_001298964.1 or EREG_RS00790 | -
Biotin sulfoxide reductase | d-biotin d-sulfoxide + H+ + NADH -> Biotin + H2O + NAD+ | cytosol | 1.-.-.- | WP_000024006.1 or EREG_RS04705 | -
Biotin sulfoxide reductase | d-biotin d-sulfoxide + H+ + NADPH -> Biotin + H2O + NADP+ | cytosol | 1.-.-.- | WP_000024006.1 or EREG_RS04705 | -
biotin-carboxyl-carrier-protein:carbon-dioxide ligase (ADP-forming) | Holocarboxylase (biotin covalent bound to Lys residue of apoC) + ATP + Bicarbonate -> ADP + Carboxybiotin-carboxyl-carrier protein + H+ + phosphate | cytosol | - | (EREG_RS00510 and EREG_RS16015 and unknown gene and EREG_RS16010) or WP_000815511.1 | -
Biotinidase (Biotin) | Biocytin + H2O -> Biotin + L-lysine | cytosol | 3.5.1.12 | EREG_RS00790 or WP_001298964.1 | -
Malonyl-CoA methyltransferase BioC | S-Adenosyl-L-methionine + Malonyl-CoA -> S-Adenosyl-L-homocysteine + Malonyl-CoA methyl ester | cytosol | 2.1.1.197 | - | -
Malonyl-CoA condensation catalyzed by FabH | H+ + Malonyl-[acyl-carrier protein] + Malonyl-CoA methyl ester -> 3-ketoglutaryl-ACP methyl ester + CO2 + CoA | cytosol | - | - | -
3-ketoacyl-ACP-reductase (FabG) | 3-ketoglutaryl-ACP methyl ester + H+ + NADPH -> 3-hydroxyglutaryl-ACP methyl ester + NADP+ | cytosol | - | - | -
3-hydroxyacyl-ACP-dehydratase (FabZ) | 3-hydroxyglutaryl-ACP methyl ester -> Enoylglutaryl-ACP methyl ester + H2O | cytosol | - | - | -
Enoyl-ACP-reductase (FabI) | Enoylglutaryl-ACP methyl ester + H+ + NADPH -> Glutaryl-ACP methyl ester + NADP+ | cytosol | - | - | -
Glutaryl-ACP condensation catalyzed by FabB or FabF | Glutaryl-ACP methyl ester + H+ + Malonyl-[acyl-carrier protein] -> 3-ketopimeloyl-ACP methyl ester + acyl carrier protein + CO2 | cytosol | - | - | -
3-ketoacyl-ACP-reductase (FabG) | 3-ketopimeloyl-ACP methyl ester + H+ + NADPH -> 3-hydroxypimeloyl-ACP methyl ester + NADP+ | cytosol | - | - | -
3-hydroxyacyl-ACP-dehydratase (FabZ) | 3-hydroxypimeloyl-ACP methyl ester -> Enoylpimeloyl-ACP methyl ester + H2O | cytosol | - | - | -
Enoyl-ACP-reductase (FabI) | Enoylpimeloyl-ACP methyl ester + H+ + NADPH -> NADP+ + Pimeloyl-ACP methyl ester | cytosol | - | - | -
Cleavage of ester from pimeloyl-ACP methyl ester (BioH) | H2O + Pimeloyl-ACP methyl ester -> H+ + methanol + Pimeloyl-ACP | cytosol | 3.1.1.85 | 656383.3.4160_4.peg | -

Subsystem: Biotin metabolism